One subsystem of Model Exported from COBRA Toolbox (emilpaulitz/PCM), a genome-scale metabolic model of an organism or community that the file does not name: 3 reactions and 2 genes.

1. superoxide:superoxide oxidoreductase, EC 1.15.1.1
   2 H+, proton + 2 Superoxide ⇌ O2, oxygen + Hydrogen peroxide  (chloroplast)
   Genes: ATIshikawa_2G27570

2. glutathione:hydrogen-peroxide oxidoreductase, EC 1.11.1.9
   Hydrogen peroxide + 2 Glutathione → 2 H2O, water + Glutathione disulfide  (chloroplast)
   Genes: At4g31870
   Note: Imported from aragem model, gpr from Uniprot

3. hydrogen-peroxide:hydrogen-peroxide oxidoreductase, EC 1.11.1.21, 1.11.1.6
   2 Hydrogen peroxide → 2 H2O, water + O2, oxygen  (chloroplast)
   Note: Imported from aragem model, gpr from Uniprot

Genes: ATIshikawa_2G27570, At4g31870

Subsystem: MetaCyc:reactive oxygen species degradation